A KEGG organism pathway
Organism: Corynebacterium sp. NML98-0116 (Prokaryotes > Bacteria > Actinomycetota > Corynebacterium)
Projected from a reference pathway through KEGG orthologs, so not all of it need apply to this organism.
Only part of this genome's gene assignments is listed here.

Genes
  BJP05_01500: chaperonin GroL [K04077; EC 5.6.1.7]
  BJP05_08565: chaperonin GroL [K04077; EC 5.6.1.7]

This pathway is Integrated stress response (ISR) signaling pathway - Corynebacterium sp. NML98-0116.
KEGG pathway corn04156
Class: Cellular Processes > Cell growth and death
